2702.98 (emmamglass/Gardnerella_Pangenome): Carbon fixation in photosynthetic organisms
Organism: Gardnerella vaginalis
3 reactions and 4 genes.
The model file names no subsystems; reactions are grouped by the subsystem or pathway that their identifiers have in BiGG, VMH, KEGG or MetaCyc, so a group may be only a fragment of its pathway.
Identifiers like gva:HMPREF0424_0902 are KEGG genes, often of other species, which seem to stand in for this genome's matching genes.

- D-fructose-6-phosphate + Glyceraldehyde3-phosphate <=> D-Erythrose4-phosphate + D-Xylulose5-phosphate in the cytosol. Transketolase, Putative (EC 2.2.1.1), encoded by gva:HMPREF0424_0902 or apv:Apar_0129.
- Glycerone-phosphate + D-Erythrose4-phosphate <=> Sedoheptulose 1,7-bisphosphate in the cytosol. Sedoheptulose 1,7-Bisphosphate D-Glyceraldehyde-3-Phosphate-Lyase (EC 4.1.2.-, 4.1.2.13), encoded by gvg:HMPREF0421_20056.
- 6-O-phosphonato-beta-D-fructofuranose + Phosphate => H2O + Acetylphosphate + D-Erythrose4-phosphate in the cytosol. D-fructose-6-phosphate D-erythrose-4-phosphate-lyase (adding phosphate, acetyl-phosphate-forming) (EC 4.1.2.22), encoded by gvg:HMPREF0421_20576.

Genes: gva:HMPREF0424_0902, apv:Apar_0129, gvg:HMPREF0421_20576, gvg:HMPREF0421_20056